Cardiolipin Biosynthesis CL(20:3(11Z,14Z,17Z)/14:0/18:1(9Z)/14:0) (SMP0229039)

Organism: Homo sapiens
Category: Metabolite Pathway / Metabolic

Summary
Cardiolipin (CL) is an important component of the inner mitochondrial membrane where it constitutes about 20% of the total lipid composition. It is essential for the optimal function of numerous enzymes that are involved in mitochondrial energy metabolism (Wikipedia). Cardiolipin biosynthesis occurs mainly in the mitochondria, but there also exists an alternative synthesis route for CDP-diacylglycerol that takes place in the endoplasmic reticulum. This second route may supplement this pathway. All membrane-localized enzymes are coloured dark green in the image. First, dihydroxyacetone phosphate (or glycerone phosphate) from glycolysis is used by the cytosolic enzyme glycerol-3-phosphate dehydrogenase [NAD(+)] to synthesize sn-glycerol 3-phosphate. Second, the mitochondrial outer membrane enzyme glycerol-3-phosphate acyltransferase esterifies an acyl-group to the sn-1 position of sn-glycerol 3-phosphate to form 1-acyl-sn-glycerol 3-phosphate (lysophosphatidic acid or LPA). Third, the enzyme 1-acyl-sn-glycerol-3-phosphate acyltransferase converts LPA into phosphatidic acid (PA or 1,2-diacyl-sn-glycerol 3-phosphate) by esterifying an acyl-group to the sn-2 position of the glycerol backbone. PA is then transferred to the inner mitochondrial membrane to continue cardiolipin synthesis. Fourth, magnesium-dependent phosphatidate cytidylyltransferase catalyzes the conversion of PA into CDP-diacylglycerol. Fifth, CDP-diacylglycerol--glycerol-3-phosphate 3-phosphatidyltransferase synthesizes phosphatidylglycerophosphate (PGP). Sixth, phosphatidylglycerophosphatase and protein-tyrosine phosphatase dephosphorylates PGP to form phosphatidylglycerol (PG). Last, cardiolipin synthase catalyzes the synthesis of cardiolipin by transferring a phosphatidyl group from a second CDP-diacylglycerol to PG. It requires a divalent metal cation cofactor.

Reactions among these elements
1. Dihydroxyacetone phosphate + NADH => Glycerol 3-phosphate + NAD; enzyme: Glycerol-3-phosphate dehydrogenase [NAD(+)], cytoplasmic (GPD1)

Proteins
Glycerol-3-phosphate dehydrogenase [NAD(+)], cytoplasmic (GPD1, P21695); 1-Acyl-sn-glycerol-3-phosphate acyltransferase epsilon (AGPAT5, Q9NUQ2); Phosphatidate cytidylyltransferase 2 (CDS2, O95674); CDP-diacylglycerol--glycerol-3-phosphate 3-phosphatidyltransferase, mitochondrial (PGS1, Q32NB8); Phosphatidylglycerophosphatase and protein-tyrosine phosphatase 1 (PTPMT1, Q8WUK0); Cardiolipin synthase (CRLS1, Q9UJA2); Glycerol-3-phosphate acyltransferase

Genes in the diagram
GPAM

Metabolites
CDP-DG(18:1(9Z)/14:0); Coenzyme A; Cytidine monophosphate; Cytidine triphosphate; Dihydroxyacetone phosphate; Eicosatrienoyl-CoA; Glycerol 3-phosphate; Hydrogen Ion; NAD; NADH; PG(16:0/16:0); Phosphate; Pyrophosphate; Tetradecanoyl-CoA ; Water

References
PMID 16678169, PMID 21173190, PMID 22409430, PMID 18238778, PMID 24549054, PMID 7772607, PMID 14702039, PMID 17974005